Path2Models BMID000000140947: Terpenoid backbone biosynthesis
Organism: Francisella tularensis subsp. mediasiatica (strain FSC147)
14 reactions and 10 genes.
The model assigns no subsystems; reactions are grouped by the KEGG pathway of their KEGG reaction, so a group may be only a fragment of its pathway. Arrows are two-way because the pipeline did not curate directions.

reaction | equation | compartment | EC | gene rule | PMID
MNXR1819_i: 1-Deoxy-D-xylulose-5-phosphate pyruvate-lyase (carboxylating) | H(+) + pyruvate + D-glyceraldehyde 3-phosphate <=> CO(2) + 1-deoxy-D-xylulose 5-phosphate(2-) | intracellular | 2.2.1.7 | FTM_0932 | -
MNXR1818_i: 1-Deoxy-D-xylulose-5-phosphate isomeroreductase | H(+) + NADPH + 1-deoxy-D-xylulose 5-phosphate(2-) <=> 2-C-methyl-D-erythritol 4-phosphate(2-) + NADP(+) | intracellular | 1.1.1.267 | FTM_0324 | -
MNXR3483_i: CTP: 2-C-Methyl-D-erythritol 4-phosphate cytidylyltransferase | H(+) + diphosphate(3-) + 4-CDP-2-C-methyl-D-erythritol(2-) <=> H(+) + 2-C-methyl-D-erythritol 4-phosphate(2-) + CTP(3-) | intracellular | 2.7.7.60 | FTM_1371 | -
MNXR57608_i: dimethyallyl diphosphate:NADP+ oxidoreductase | Dimethylallyl diphosphate + H2O + NADP(+) <=> H(+) + NADPH + 1-hydroxy-2-methyl-2-(E)-butenyl 4-diphosphate | intracellular | 1.17.1.2 | FTM_0425 | -
MNXR57061_i: (E)-4-hydroxy-3-methylbut-2-en-1-yl-diphosphate:oxidized ferredoxin oxidoreductase (hydrating) | H(+) + 2-C-methyl-D-erythritol 2,4-cyclic diphosphate(2-) + 2 reduced ferredoxin <=> 2 oxidized ferredoxin + H2O + 1-hydroxy-2-methyl-2-(E)-butenyl 4-diphosphate | intracellular | 1.17.7.1 | FTM_0682 | -
MNXR55241_i: R08210 | Dimethylallyl diphosphate + H2O + NAD(+) <=> H(+) + NADH(2-) + 1-hydroxy-2-methyl-2-(E)-butenyl 4-diphosphate | intracellular | 1.17.1.2 | FTM_0425 | -
MNXR57060_i: isopentenyl-diphosphate:NAD(P)+ oxidoreductase | H2O + NADP(+) + Isopentenyl diphosphate <=> H(+) + NADPH + 1-hydroxy-2-methyl-2-(E)-butenyl 4-diphosphate | intracellular | 1.17.1.2 | FTM_0425 | -
MNXR55660_i: isopentenyl-diphosphate:NAD+ oxidoreductase | H2O + NAD(+) + Isopentenyl diphosphate <=> H(+) + NADH(2-) + 1-hydroxy-2-methyl-2-(E)-butenyl 4-diphosphate | intracellular | 1.17.1.2 | FTM_0425 | -
MNXR1102_i: ATP:4-(Cytidine 5'-diphospho)-2-C-methyl-D-erythritol 2-phosphotransferase | H(+) + 4-CDP-2-C-methyl-D-erythritol 2-phosphate + ADP <=> 4-CDP-2-C-methyl-D-erythritol(2-) + ATP | intracellular | 2.7.1.148 | FTM_1592 | -
MNXR3474_i: 2-Phospho-4-(cytidine 5'-diphospho)-2-C-methyl-D-erythritol CMP-lyase (cyclizing) | 4-CDP-2-C-methyl-D-erythritol 2-phosphate <=> 2-C-methyl-D-erythritol 2,4-cyclic diphosphate(2-) + CMP | intracellular | 4.6.1.12 | FTM_1296 | -
MNXR55238_i: GPPSYN-RXN | Dimethylallyl diphosphate + Isopentenyl diphosphate <=> Geranyl diphosphate + diphosphate(3-) | intracellular | 2.5.1.1, 2.5.1.10, 2.5.1.29 | FTM_0337 | -
MNXR55607_i: Geranyl-diphosphate:isopentenyl-diphosphate geranyltrans-transferase | Geranyl diphosphate + Isopentenyl diphosphate <=> diphosphate(3-) + Farnesyl diphosphate | intracellular | 2.5.1.1, 2.5.1.10, 2.5.1.29 | FTM_0337 | -
MNXR55990_i: (2E,6E)-farnesyl-diphosphate:isopentenyl-diphosphate cistransferase (adding 8 isopentenyl units) | Farnesyl diphosphate + 8 Isopentenyl diphosphate <=> 8 diphosphate(3-) + Undecaprenyl diphosphate | intracellular | 2.5.1.31 | FTM_1535 | -
MNXR55805_i: (2E,6E)-farnesyl-diphosphate:isopentenyl-diphosphate farnesyltranstransferase (adding 5 isopentenyl units) | Farnesyl diphosphate + 5 Isopentenyl diphosphate <=> 5 diphosphate(3-) + all-trans-Octaprenyl diphosphate | intracellular | 2.5.1.90 | FTM_0906 | -